Gut microbiome atlas model msp_0824: Phenylalanine, tyrosine and tryptophan biosynthesis
Organism: [Clostridium] sp. CAG:967 (metagenomic species pangenome msp_0824)
13 reactions.
The model file names no subsystems; reactions are grouped by the subsystem or pathway that their identifiers have in BiGG, VMH, KEGG or MetaCyc, so a group may be only a fragment of its pathway.

1. L-Arogenate hydro-lyase (decarboxylating), EC 4.2.1.51, 4.2.1.91
   H+ + Pretyrosine → H2O + CO2 + L-Phenylalanine  (cytosol)

2. L-arogenate:NAD+ oxidoreductase, EC 1.3.1.43, 1.3.1.78, 1.3.1.79
   NADP + Pretyrosine → NADPH + CO2 + L-Tyrosine  (cytosol)

3. Phosphoenolpyruvate:D-erythrose-4-phosphate, EC 2.5.1.54, 4.1.2.15
   H2O + Phosphoenolpyruvate + D-Erythrose4-phosphate → Phosphate + H+ + DAHP  (cytosol)

4. 2-Dehydro-3-deoxy-D-arabino-heptonate 7-phosphate phosphate-lyase, EC 4.2.3.4, 4.6.1.3
   DAHP → Phosphate + H+ + 5-Dehydroquinate  (cytosol)

5. 3-Dehydroquinate hydro-lyase, EC 4.2.1.10
   5-Dehydroquinate → H2O + 3-Dehydroshikimate  (cytosol)

6. ATP:shikimate 3-phosphotransferase, EC 2.7.1.71
   ATP + Shikimate → ADP + 3-phosphoshikimate  (cytosol)

7. Phosphoenolpyruvate:3-phosphoshikimate, EC 2.5.1.19
   Phosphoenolpyruvate + 3-phosphoshikimate ⇌ Phosphate + H+ + 5-O--1-Carboxyvinyl-3-phosphoshikimate  (cytosol)

8. 5-O-(1-Carboxyvinyl)-3-phosphoshikimate phosphate-lyase, EC 4.2.3.5
   5-O--1-Carboxyvinyl-3-phosphoshikimate → Phosphate + H+ + Chorismate  (cytosol)

9. Chorismate pyruvate-lyase (amino-accepting), EC 4.1.3.27
   NH3 + Chorismate → H2O + Pyruvate + H+ + Anthranilate  (cytosol)

10. Chorismate pyruvate-lyase (amino-accepting), EC 4.1.3.27
   L-Glutamine + Chorismate → Pyruvate + L-Glutamate + H+ + Anthranilate  (cytosol)

11. Chorismate pyruvatemutase, EC 5.4.99.5
   Chorismate → Prephenate  (cytosol)

12. Prephenate hydro-lyase (decarboxylating), EC 4.2.1.51, 4.2.1.91
   H+ + Prephenate → H2O + CO2 + Phenylpyruvate  (cytosol)

13. Prephenate:NAD+ oxidoreductase(decarboxylating), EC 1.3.1.12, 1.3.1.43, 1.3.1.52
   NAD + Prephenate → NADH + CO2 + p-hydroxyphenylpyruvate  (cytosol)